A KEGG organism pathway
Organism: Mannheimia haemolytica USDA-ARS-USMARC-184 (Prokaryotes > Bacteria > other Gammaproteobacteria > Mannheimia)
Derived from the reference map by orthology, which does not show that the pathway is active here.

## Reactions
* L-Arginine <=> D-Arginine (R00567, EC 5.1.1.10). Catalysed by amino-acid racemase: B824_4320.
* L-Alanine <=> D-Alanine (R00401, EC 5.1.1.1). Catalysed by alanine racemase: alr (B824_18370).
* D-Alanine => D-Alanyl-D-alanine. ATP + 2 D-Alanine <=> ADP + Orthophosphate + D-Alanyl-D-alanine (R01150, EC 6.3.2.4). Catalysed by D-alanine-D-alanine ligase: B824_5790.
* L-Aspartate <=> D-Aspartate (R00491, EC 5.1.1.13). Catalysed by aspartate racemase: B824_24300.
* L-Glutamine <=> D-Glutamine (R00579, EC 5.1.1.10). Catalysed by amino-acid racemase: B824_4320.
* D-Glutamate => UDP-N-acetylmuramoyl-L-alanyl-D-glutamate. ATP + UDP-N-acetylmuramoyl-L-alanine + D-Glutamate <=> ADP + Orthophosphate + UDP-N-acetylmuramoyl-L-alanyl-D-glutamate (R02783, EC 6.3.2.9). Catalysed by UDP-N-acetylmuramoylalanine--D-glutamate ligase: murD (B824_5830).
* L-Glutamate <=> D-Glutamate (R00260, EC 5.1.1.3). Catalysed by glutamate racemase: murI (B824_1690).
* L-Serine <=> D-Serine (R00589, EC 5.1.1.10). Catalysed by amino-acid racemase: B824_4320.
* L-Ornithine <=> D-Ornithine (R00672, EC 5.1.1.10). Catalysed by amino-acid racemase: B824_4320.
* L-Cysteine <=> D-Cysteine (R00903, EC 5.1.1.10). Catalysed by amino-acid racemase: B824_4320.
* LL-2,6-Diaminoheptanedioate <=> meso-2,6-Diaminoheptanedioate (R02735, EC 5.1.1.7). Catalysed by diaminopimelate epimerase: dapF (B824_26115).
* meso-2,6-Diaminoheptanedioate => L-Lysine. meso-2,6-Diaminoheptanedioate <=> L-Lysine + CO2 (R00451, EC 4.1.1.20). Catalysed by diaminopimelate decarboxylase: lysA (B824_2630).
* L-Lysine <=> D-Lysine (R00460, EC 5.1.1.10). Catalysed by amino-acid racemase: B824_4320.

This pathway is D-Amino acid metabolism - Mannheimia haemolytica USDA-ARS-USMARC-184.
KEGG pathway mhat00470
Class: Metabolism > Metabolism of other amino acids
